Biosynthesis of secondary metabolites - Methylorubrum populi (part 3 of 3)
KEGG pathway mpo01110
Organism: Methylorubrum populi (Prokaryotes > Bacteria > Alphaproteobacteria > Methylorubrum)
Genes are placed on KEGG's reference pathway by orthology. The organism may not use every step.

Further reactions:
  2-Polyprenyl-6-methoxyphenol <=> 2-Polyprenyl-6-methoxy-1,4-benzoquinone. 2-Polyprenyl-6-methoxyphenol + Oxygen <=> 2-Polyprenyl-6-methoxy-1,4-benzoquinone + H2O (R08773, EC 1.14.13.-). Catalysed by 2-octaprenyl-6-methoxyphenol hydroxylase: Mpop_2048, Mpop_4372.
  2-Polyprenyl-6-methoxy-1,4-benzoquinone <=> 2-Polyprenyl-3-methyl-6-methoxy-1,4-benzoquinone. 2-Polyprenyl-6-methoxy-1,4-benzoquinone + S-Adenosyl-L-methionine <=> 2-Polyprenyl-3-methyl-6-methoxy-1,4-benzoquinone + S-Adenosyl-L-homocysteine (R08774). Catalysed by demethylmenaquinone methyltransferase / 2-methoxy-6-polyprenyl-1,4-benzoquinol methylase: Mpop_4403.
  D-Fructose 1,6-bisphosphate <=> Glycerone phosphate + D-Glyceraldehyde 3-phosphate (R01068, EC 4.1.2.13). Catalysed by fructose-bisphosphate aldolase, class II: Mpop_2325.
  D-Glyceraldehyde 3-phosphate <=> Glycerone phosphate (R01015, EC 5.3.1.1). Catalysed by triosephosphate isomerase (TIM): Mpop_5206.
  D-Glyceraldehyde 3-phosphate <=> 3-Phospho-D-glyceroyl phosphate. D-Glyceraldehyde 3-phosphate + Orthophosphate + NAD+ <=> 3-Phospho-D-glyceroyl phosphate + NADH + H+ (R01061, EC 1.2.1.12). Catalysed by glyceraldehyde 3-phosphate dehydrogenase (phosphorylating): Mpop_2322.
  D-Glyceraldehyde 3-phosphate + D-Fructose 6-phosphate <=> D-Erythrose 4-phosphate + D-Xylulose 5-phosphate. D-Fructose 6-phosphate + D-Glyceraldehyde 3-phosphate <=> D-Erythrose 4-phosphate + D-Xylulose 5-phosphate (R01067, EC 2.2.1.1). Catalysed by transketolase: Mpop_0260, Mpop_0261, Mpop_5017.
  D-Glyceraldehyde 3-phosphate + Sedoheptulose 7-phosphate <=> D-Xylulose 5-phosphate + D-Ribose 5-phosphate. Sedoheptulose 7-phosphate + D-Glyceraldehyde 3-phosphate <=> D-Ribose 5-phosphate + D-Xylulose 5-phosphate (R01641, EC 2.2.1.1). Catalysed by transketolase: Mpop_0260, Mpop_0261, Mpop_5017.
  D-Ribose 5-phosphate <=> 5-Phospho-alpha-D-ribose 1-diphosphate. ATP + D-Ribose 5-phosphate <=> AMP + 5-Phospho-alpha-D-ribose 1-diphosphate (R01049, EC 2.7.6.1). Catalysed by ribose-phosphate pyrophosphokinase: Mpop_4332.
  D-Ribose 5-phosphate <=> D-Ribulose 5-phosphate (R01056, EC 5.3.1.6). Catalysed by ribose 5-phosphate isomerase A: Mpop_2254.
  D-Glyceraldehyde 3-phosphate + Sedoheptulose 7-phosphate <=> D-Erythrose 4-phosphate + D-Fructose 6-phosphate. Sedoheptulose 7-phosphate + D-Glyceraldehyde 3-phosphate <=> D-Erythrose 4-phosphate + D-Fructose 6-phosphate (R08575, EC 2.2.1.2). Catalysed by transaldolase / glucose-6-phosphate isomerase: Mpop_5018.
  D-Fructose 6-phosphate <=> D-Fructose 1,6-bisphosphate. D-Fructose 1,6-bisphosphate + H2O <=> D-Fructose 6-phosphate + Orthophosphate (R00762, EC 3.1.3.11). Catalysed by fructose-1,6-bisphosphatase I: Mpop_0919; fructose-1,6-bisphosphatase II / sedoheptulose-1,7-bisphosphatase: Mpop_1921.
  2-Oxoadipate <=> Glutaryl-CoA. 2-Oxoadipate + CoA + NAD+ <=> Glutaryl-CoA + CO2 + NADH + H+ (R01933, EC 1.2.1.-). Catalysed by dihydrolipoyl dehydrogenase: Mpop_1582, Mpop_2913, Mpop_4561; 2-oxoglutarate dehydrogenase E2 component (dihydrolipoamide succinyltransferase): Mpop_1583.
  Indole <=> L-Tryptophan. L-Serine + Indole <=> L-Tryptophan + H2O (R00674, EC 4.2.1.20). Catalysed by tryptophan synthase alpha chain: Mpop_4960; tryptophan synthase beta chain: Mpop_0201.
  L-Arginine <=> Urea + L-Ornithine. L-Arginine + H2O <=> L-Ornithine + Urea (R00551, EC 3.5.3.1). Catalysed by arginase: Mpop_0515.
  Urea <=> Urea-1-carboxylate. ATP + Urea + HCO3- <=> ADP + Orthophosphate + Urea-1-carboxylate (R00774, EC 6.3.4.6). Catalysed by urea/guanidine carboxylase: Mpop_3900.
  Urea-1-carboxylate <=> CO2. Urea-1-carboxylate + H2O <=> 2 CO2 + 2 Ammonia (R00005, EC 3.5.1.54). Catalysed by allophanate hydrolase: Mpop_3899.
  Propanoyl-CoA <=> (S)-Methylmalonyl-CoA. ATP + Propanoyl-CoA + HCO3- <=> ADP + Orthophosphate + (S)-Methylmalonyl-CoA (R01859, EC 6.4.1.3). Catalysed by propionyl-CoA carboxylase alpha subunit: Mpop_3181; propionyl-CoA carboxylase beta subunit: Mpop_0358.
  Prephenate <=> 3-(4-Hydroxyphenyl)pyruvate. Prephenate + NAD+ <=> 3-(4-Hydroxyphenyl)pyruvate + CO2 + NADH + H+ (R01728, EC 1.3.1.12). Catalysed by cyclohexadieny/prephenate dehydrogenase: Mpop_1647.
  Isocitrate <=> Oxalosuccinate. Isocitrate + NADP+ <=> Oxalosuccinate + NADPH + H+ (R01899, EC 1.1.1.42). Catalysed by isocitrate dehydrogenase: Mpop_3338.
  Oxalosuccinate <=> 2-Oxoglutarate. Oxalosuccinate <=> 2-Oxoglutarate + CO2 (R00268, EC 1.1.1.42). Catalysed by isocitrate dehydrogenase: Mpop_3338.
  (S)-Malate <=> Oxaloacetate. (S)-Malate + Quinone <=> Oxaloacetate + Hydroquinone (R00361, EC 1.1.5.4). Catalysed by malate dehydrogenase (quinone): Mpop_1509.
  (S)-Malate <=> Fumarate. (S)-Malate <=> Fumarate + H2O (R01082, EC 4.2.1.2). Catalysed by fumarate hydratase, class I: Mpop_1253; fumarate hydratase, class II: Mpop_2786.
  D-Glucose 1-phosphate <=> alpha-D-Glucose 6-phosphate (R00959, EC 5.4.2.2). Catalysed by phosphoglucomutase: Mpop_3010; phosphomannomutase / phosphoglucomutase: Mpop_3552, Mpop_4607.
  alpha-D-Glucose 6-phosphate <=> beta-D-Glucose 6-phosphate (R02739, EC 5.3.1.9). Catalysed by transaldolase / glucose-6-phosphate isomerase: Mpop_5018.
  beta-D-Glucose 6-phosphate <=> D-Glucono-1,5-lactone 6-phosphate. beta-D-Glucose 6-phosphate + NADP+ <=> D-Glucono-1,5-lactone 6-phosphate + NADPH + H+ (R02736, EC 1.1.1.363, 1.1.1.49). Catalysed by glucose-6-phosphate 1-dehydrogenase: Mpop_0516, Mpop_1515, Mpop_2451.
  D-Glucono-1,5-lactone 6-phosphate <=> 6-Phospho-D-gluconate. D-Glucono-1,5-lactone 6-phosphate + H2O <=> 6-Phospho-D-gluconate (R02035, EC 3.1.1.31). Catalysed by 6-phosphogluconolactonase: Mpop_5372.
  6-Phospho-D-gluconate <=> D-Ribulose 5-phosphate. 6-Phospho-D-gluconate + NADP+ <=> D-Ribulose 5-phosphate + CO2 + NADPH + H+ (R01528, EC 1.1.1.44). Catalysed by 6-phosphogluconate dehydrogenase: Mpop_5371.
  6-Phospho-D-gluconate <=> D-Ribulose 5-phosphate. 6-Phospho-D-gluconate + NAD+ <=> D-Ribulose 5-phosphate + CO2 + NADH + H+ (R10221, EC 1.1.1.343). Catalysed by 6-phosphogluconate dehydrogenase: Mpop_5371.
  beta-D-Glucose 6-phosphate <=> D-Glucono-1,5-lactone 6-phosphate. beta-D-Glucose 6-phosphate + NAD+ <=> D-Glucono-1,5-lactone 6-phosphate + NADH + H+ (R10907, EC 1.1.1.363). Catalysed by glucose-6-phosphate 1-dehydrogenase: Mpop_0516, Mpop_1515, Mpop_2451.
  alpha-D-Glucose 6-phosphate <=> beta-D-Fructose 6-phosphate (R02740, EC 5.3.1.9). Catalysed by transaldolase / glucose-6-phosphate isomerase: Mpop_5018.
  alpha-D-Glucose 6-phosphate <=> D-Fructose 6-phosphate (R13199, EC 5.3.1.9). Catalysed by transaldolase / glucose-6-phosphate isomerase: Mpop_5018.
  D-Glucose 1-phosphate <=> D-Glucose 6-phosphate (R08639, EC 5.4.2.2). Catalysed by phosphoglucomutase: Mpop_3010; phosphomannomutase / phosphoglucomutase: Mpop_3552, Mpop_4607.
  D-Glucose 6-phosphate <=> D-Glucose. ATP + D-Glucose <=> ADP + D-Glucose 6-phosphate (R00299, EC 2.7.1.2). Catalysed by glucokinase: Mpop_4908.
  D-Glucono-1,5-lactone <=> D-Gluconic acid. D-Glucono-1,5-lactone + H2O <=> D-Gluconic acid (R01519, EC 3.1.1.17). Catalysed by gluconolactonase: Mpop_0588, Mpop_1059.
  D-Gluconic acid <=> 6-Phospho-D-gluconate. ATP + D-Gluconic acid <=> ADP + 6-Phospho-D-gluconate (R01737, EC 2.7.1.12). Catalysed by gluconokinase: Mpop_3661.
  D-Glucose 6-phosphate <=> D-Fructose 6-phosphate (R00771, EC 5.3.1.9). Catalysed by transaldolase / glucose-6-phosphate isomerase: Mpop_5018.
  D-Glucose 6-phosphate <=> 1D-myo-Inositol 3-phosphate (R07324, EC 5.5.1.4). Catalysed by myo-inositol-1-phosphate synthase: Mpop_1263, Mpop_2801.
  1D-myo-Inositol 3-phosphate <=> myo-Inositol. 1D-myo-Inositol 3-phosphate + H2O <=> myo-Inositol + Orthophosphate (R01187, EC 3.1.3.25). Catalysed by myo-inositol-1(or 4)-monophosphatase: Mpop_0576, Mpop_0821.
  Starch <=> D-Glucose 1-phosphate. Starch + Orthophosphate <=> Amylose + D-Glucose 1-phosphate (R02111, EC 2.4.1.1). Catalysed by glycogen phosphorylase: Mpop_1989; 4-alpha-glucanotransferase: Mpop_2833.
  Starch <=> Maltose + Dextrin. Starch <=> Dextrin + Maltose (R02112, EC 3.2.1.1). Catalysed by maltose alpha-D-glucosyltransferase / alpha-amylase: Mpop_2835.
  Maltodextrin <=> Maltose. Maltodextrin + H2O <=> Maltose (R11262, EC 3.2.1.1). Catalysed by maltose alpha-D-glucosyltransferase / alpha-amylase: Mpop_2835.
  alpha,alpha-Trehalose <=> D-Glucose. alpha,alpha-Trehalose + Orthophosphate <=> D-Glucose + beta-D-Glucose 1-phosphate (R02727, EC 2.4.1.64). Catalysed by alpha,alpha-trehalose phosphorylase: Mpop_0533.
  1-Hydroxy-1,2-dihydrolycopene <=> 3,4-Dihydroanhydrorhodovibrin. 1-Hydroxy-1,2-dihydrolycopene + S-Adenosyl-L-methionine <=> 3,4-Dihydroanhydrorhodovibrin + S-Adenosyl-L-homocysteine (R07527, EC 2.1.1.210). Catalysed by demethylspheroidene O-methyltransferase: Mpop_2850.
  3,4-Dihydroanhydrorhodovibrin <=> 3',4'-Dihydrorhodovibrin. 3,4-Dihydroanhydrorhodovibrin + H2O <=> 3',4'-Dihydrorhodovibrin (R07528, EC 4.2.1.131). Catalysed by carotenoid 1,2-hydratase: Mpop_2847.
  3',4'-Dihydrorhodovibrin <=> 3,4,3',4'-Tetrahydrospirilloxanthin. 3',4'-Dihydrorhodovibrin + S-Adenosyl-L-methionine <=> 3,4,3',4'-Tetrahydrospirilloxanthin + S-Adenosyl-L-homocysteine (R07529, EC 2.1.1.210). Catalysed by demethylspheroidene O-methyltransferase: Mpop_2850.
  L-Homoserine <=> O-Succinyl-L-homoserine. Succinyl-CoA + L-Homoserine <=> CoA + O-Succinyl-L-homoserine (R01777, EC 2.3.1.46). Catalysed by homoserine O-acetyltransferase/O-succinyltransferase: Mpop_1534, Mpop_3567, Mpop_4548.
  O-Succinyl-L-homoserine <=> Succinate + L-Cystathionine. O-Succinyl-L-homoserine + L-Cysteine <=> L-Cystathionine + Succinate (R03260, EC 2.5.1.48). Catalysed by cystathionine gamma-synthase: Mpop_2976.
  Succinate <=> Succinyl-CoA. ATP + Succinate + CoA <=> ADP + Orthophosphate + Succinyl-CoA (R00405, EC 6.2.1.5). Catalysed by succinyl-CoA synthetase alpha subunit: Mpop_1585; succinyl-CoA synthetase beta subunit: Mpop_1586.
  Succinate <=> Fumarate. Quinone + Succinate <=> Hydroquinone + Fumarate (R02164, EC 1.3.5.1). Catalysed by succinate dehydrogenase flavoprotein subunit: Mpop_4278; succinate dehydrogenase iron-sulfur subunit: Mpop_4282; succinate dehydrogenase cytochrome b subunit: Mpop_4276; succinate dehydrogenase membrane anchor subunit: Mpop_4277.
  L-Threonine <=> Glycine. L-Threonine <=> Glycine + Acetaldehyde (R00751, EC 4.1.2.48). Catalysed by threonine aldolase: Mpop_3318, Mpop_5192.
  L-Threonine <=> 2-Oxobutanoate. L-Threonine <=> 2-Oxobutanoate + Ammonia (R00996, EC 4.3.1.19). Catalysed by threonine dehydratase: Mpop_3223.
  Chlorobactene <=> Hydroxychlorobactene. Chlorobactene + H2O <=> Hydroxychlorobactene (R07543, EC 4.2.1.131). Catalysed by carotenoid 1,2-hydratase: Mpop_2847.
  beta-Citronellol <=> (R)-(+)-Citronellal. beta-Citronellol + NAD+ <=> (R)-(+)-Citronellal + NADH + H+ (R10125, EC 1.1.1.-). Catalysed by citronellol/citronellal dehydrogenase: Mpop_4291.
  Fe-coproporphyrin III <=> Coproporphyrin III. Fe-coproporphyrin III + 2 H+ <=> Coproporphyrin III + Fe2+ (R11329, EC 4.99.1.9). Catalysed by protoporphyrin/coproporphyrin ferrochelatase: Mpop_1470.
  Aminofructose 6-phosphate <=> Iminoerythrose 4-phosphate. Aminofructose 6-phosphate + D-Ribose 5-phosphate <=> Iminoerythrose 4-phosphate + Sedoheptulose 7-phosphate (R06590, EC 2.2.1.1). Catalysed by transketolase: Mpop_0260, Mpop_0261, Mpop_5017.
  4,4'-Diaponeurosporene <=> 4,4'-Diaponeurosporenic acid. 4,4'-Diaponeurosporene + 3 Reduced acceptor + 3 Oxygen <=> 4,4'-Diaponeurosporenic acid + 3 Acceptor + 4 H2O (R07654). Catalysed by diapolycopene oxygenase: Mpop_3632.
  4,4'-Diapolycopene <=> 4,4'-Diapolycopenedial. 4,4'-Diapolycopene + 4 Reduced acceptor + 4 Oxygen <=> 4,4'-Diapolycopenedial + 4 Acceptor + 6 H2O (R09671, EC 1.14.99.44). Catalysed by diapolycopene oxygenase: Mpop_3632.
  AMP <=> ADP. ATP + AMP <=> 2 ADP (R00127, EC 2.7.4.3). Catalysed by adenylate kinase: Mpop_2143.
  IMP <=> 1-(5'-Phosphoribosyl)-5-formamido-4-imidazolecarboxamide. IMP + H2O <=> 1-(5'-Phosphoribosyl)-5-formamido-4-imidazolecarboxamide (R01127, EC 3.5.4.10). Catalysed by phosphoribosylaminoimidazolecarboxamide formyltransferase / IMP cyclohydrolase: Mpop_2498.
  IMP <=> Xanthosine 5'-phosphate. IMP + NAD+ + H2O <=> Xanthosine 5'-phosphate + NADH + H+ (R01130, EC 1.1.1.205). Catalysed by IMP dehydrogenase: Mpop_3122.
  Xanthosine 5'-phosphate <=> Xanthine. Xanthosine 5'-phosphate + Diphosphate <=> Xanthine + 5-Phospho-alpha-D-ribose 1-diphosphate (R02142, EC 2.4.2.8). Catalysed by hypoxanthine phosphoribosyltransferase: Mpop_2981.
  Xanthosine 5'-phosphate <=> Xanthosine. Xanthosine 5'-phosphate + H2O <=> Xanthosine + Orthophosphate (R02719, EC 3.1.3.5). Catalysed by 5'/3'-nucleotidase: Mpop_4752; 5'-nucleotidase / UDP-sugar diphosphatase: Mpop_1472.
  Xanthosine <=> Xanthine. Xanthosine + Orthophosphate <=> Xanthine + alpha-D-Ribose 1-phosphate (R02297, EC 2.4.2.1). Catalysed by purine-nucleoside phosphorylase: Mpop_3148.
  L-Asparagine <=> L-Aspartate. L-Asparagine + H2O <=> L-Aspartate + Ammonia (R00485, EC 3.5.1.1). Catalysed by L-asparaginase: Mpop_0827, Mpop_4846.
  Sulfate <=> Adenylyl sulfate. ATP + Sulfate <=> Diphosphate + Adenylyl sulfate (R00529, EC 2.7.7.4). Catalysed by sulfate adenylyltransferase subunit 1: Mpop_2190; sulfate adenylyltransferase subunit 2: Mpop_2191.
  L-Asparagine <=> L-Aspartate. ATP + L-Aspartate + L-Glutamine + H2O <=> AMP + Diphosphate + L-Asparagine + L-Glutamate (R00578, EC 6.3.5.4). Catalysed by asparagine synthase (glutamine-hydrolysing): Mpop_5410.
  N-Acetylornithine <=> L-Ornithine. N-Acetylornithine + H2O <=> Acetate + L-Ornithine (R00669, EC 3.5.1.16). Catalysed by acetylornithine deacetylase: Mpop_0439.
  Ethanol <=> Acetaldehyde. Ethanol + NAD+ <=> Acetaldehyde + NADH + H+ (R00754, EC 1.1.1.1). Catalysed by alcohol / (R,R)-butanediol / aldehyde dehydrogenase: Mpop_0265.
  5-Phosphoribosylamine <=> 5-Phospho-alpha-D-ribose 1-diphosphate. 5-Phosphoribosylamine + Diphosphate + L-Glutamate <=> L-Glutamine + 5-Phospho-alpha-D-ribose 1-diphosphate + H2O (R01072, EC 2.4.2.14). Catalysed by amidophosphoribosyltransferase: Mpop_4407.
  L-Leucine <=> 4-Methyl-2-oxopentanoate. L-Leucine + 2-Oxoglutarate <=> 4-Methyl-2-oxopentanoate + L-Glutamate (R01090, EC 2.6.1.42). Catalysed by branched-chain amino acid aminotransferase: Mpop_2615, Mpop_4377.
  alpha-D-Glucose <=> beta-D-Glucose (R01602, EC 5.1.3.3). Catalysed by aldose 1-epimerase: Mpop_2993.
  beta-D-Glucose <=> beta-D-Glucose 6-phosphate. ATP + beta-D-Glucose <=> ADP + beta-D-Glucose 6-phosphate (R01600, EC 2.7.1.2). Catalysed by glucokinase: Mpop_4908.
  Apo-[acyl-carrier protein] <=> Acyl-carrier protein. CoA + Apo-[acyl-carrier protein] <=> Adenosine 3',5'-bisphosphate + Acyl-carrier protein (R01625, EC 2.7.8.7). Catalysed by holo-[acyl-carrier protein] synthase: Mpop_2230.
  alpha-D-Glucose <=> alpha-D-Glucose 6-phosphate. ATP + alpha-D-Glucose <=> ADP + alpha-D-Glucose 6-phosphate (R01786, EC 2.7.1.2). Catalysed by glucokinase: Mpop_4908.
  (S)-3-Hydroxybutanoyl-CoA <=> Acetoacetyl-CoA. (S)-3-Hydroxybutanoyl-CoA + NAD+ <=> Acetoacetyl-CoA + NADH + H+ (R01975, EC 1.1.1.35). Catalysed by 3-hydroxyacyl-CoA dehydrogenase / enoyl-CoA hydratase / 3-hydroxybutyryl-CoA epimerase: Mpop_3437.
  N-Acetylornithine <=> N-Acetyl-L-glutamate 5-semialdehyde. N-Acetylornithine + 2-Oxoglutarate <=> N-Acetyl-L-glutamate 5-semialdehyde + L-Glutamate (R02283, EC 2.6.1.11). Catalysed by acetylornithine/N-succinyldiaminopimelate aminotransferase: Mpop_4556.
  Prunasin <=> Mandelonitrile. Prunasin + H2O <=> Mandelonitrile + D-Glucose (R02558, EC 3.2.1.21). Catalysed by beta-glucosidase: Mpop_2442.
  (R,R)-Butane-2,3-diol <=> (R)-Acetoin. (R,R)-Butane-2,3-diol + NAD+ <=> (R)-Acetoin + NADH + H+ (R02946, EC 1.1.1.4). Catalysed by alcohol / (R,R)-butanediol / aldehyde dehydrogenase: Mpop_0265.
  Prunasin <=> Amygdalin. Prunasin + D-Glucose <=> Amygdalin + H2O (R02985, EC 3.2.1.21). Catalysed by beta-glucosidase: Mpop_2442.
  (S)-3-Hydroxybutanoyl-CoA <=> Crotonoyl-CoA. (S)-3-Hydroxybutanoyl-CoA <=> Crotonoyl-CoA + H2O (R03026, EC 4.2.1.17). Catalysed by enoyl-CoA hydratase: Mpop_1276; 3-hydroxyacyl-CoA dehydrogenase / enoyl-CoA hydratase / 3-hydroxybutyryl-CoA epimerase: Mpop_3437.
  (S,S)-Butane-2,3-diol <=> (S)-Acetoin. (S,S)-Butane-2,3-diol + NAD+ <=> (S)-Acetoin + NADH + H+ (R03707, EC 1.1.1.76). Catalysed by meso-butanediol dehydrogenase / (S,S)-butanediol dehydrogenase / diacetyl reductase: Mpop_0321.
  5-Phosphoribosylamine <=> 5'-Phosphoribosylglycinamide. ATP + 5-Phosphoribosylamine + Glycine <=> ADP + Orthophosphate + 5'-Phosphoribosylglycinamide (R04144, EC 6.3.4.13). Catalysed by phosphoribosylamine---glycine ligase: Mpop_4327.
  5'-Phosphoribosylglycinamide <=> 5'-Phosphoribosyl-N-formylglycinamide. 10-Formyltetrahydrofolate + 5'-Phosphoribosylglycinamide <=> Tetrahydrofolate + 5'-Phosphoribosyl-N-formylglycinamide (R04325, EC 2.1.2.2). Catalysed by phosphoribosylglycinamide formyltransferase 1: Mpop_2023.
  5'-Phosphoribosyl-N-formylglycinamide <=> 2-(Formamido)-N1-(5'-phosphoribosyl)acetamidine. ATP + 5'-Phosphoribosyl-N-formylglycinamide + L-Glutamine + H2O <=> ADP + Orthophosphate + 2-(Formamido)-N1-(5'-phosphoribosyl)acetamidine + L-Glutamate (R04463, EC 6.3.5.3). Catalysed by phosphoribosylformylglycinamidine synthase subunit PurS: Mpop_0573; phosphoribosylformylglycinamidine synthase subunit PurQ / glutaminase: Mpop_0574; phosphoribosylformylglycinamidine synthase subunit PurL: Mpop_0010.
  2-(Formamido)-N1-(5'-phosphoribosyl)acetamidine <=> Aminoimidazole ribotide. ATP + 2-(Formamido)-N1-(5'-phosphoribosyl)acetamidine <=> ADP + Orthophosphate + Aminoimidazole ribotide (R04208, EC 6.3.3.1). Catalysed by phosphoribosylformylglycinamidine cyclo-ligase: Mpop_2024.
  Aminoimidazole ribotide <=> 5-Carboxyamino-1-(5-phospho-D-ribosyl)imidazole. ATP + Aminoimidazole ribotide + HCO3- <=> ADP + Orthophosphate + 5-Carboxyamino-1-(5-phospho-D-ribosyl)imidazole (R07404, EC 6.3.4.18). Catalysed by 5-(carboxyamino)imidazole ribonucleotide synthase: Mpop_1918.
  5-Carboxyamino-1-(5-phospho-D-ribosyl)imidazole <=> 1-(5-Phospho-D-ribosyl)-5-amino-4-imidazolecarboxylate (R07405, EC 5.4.99.18). Catalysed by 5-(carboxyamino)imidazole ribonucleotide mutase: Mpop_1917.
  1-(5-Phospho-D-ribosyl)-5-amino-4-imidazolecarboxylate <=> 1-(5'-Phosphoribosyl)-5-amino-4-(N-succinocarboxamide)-imidazole. ATP + 1-(5-Phospho-D-ribosyl)-5-amino-4-imidazolecarboxylate + L-Aspartate <=> ADP + Orthophosphate + 1-(5'-Phosphoribosyl)-5-amino-4-(N-succinocarboxamide)-imidazole (R04591, EC 6.3.2.6). Catalysed by phosphoribosylaminoimidazole-succinocarboxamide synthase: Mpop_0562.
  1-(5'-Phosphoribosyl)-5-amino-4-(N-succinocarboxamide)-imidazole <=> 1-(5'-Phosphoribosyl)-5-amino-4-imidazolecarboxamide. 1-(5'-Phosphoribosyl)-5-amino-4-(N-succinocarboxamide)-imidazole <=> Fumarate + 1-(5'-Phosphoribosyl)-5-amino-4-imidazolecarboxamide (R04559, EC 4.3.2.2). Catalysed by adenylosuccinate lyase: Mpop_0937.
  1-(5'-Phosphoribosyl)-5-amino-4-imidazolecarboxamide <=> 1-(5'-Phosphoribosyl)-5-formamido-4-imidazolecarboxamide. 10-Formyltetrahydrofolate + 1-(5'-Phosphoribosyl)-5-amino-4-imidazolecarboxamide <=> Tetrahydrofolate + 1-(5'-Phosphoribosyl)-5-formamido-4-imidazolecarboxamide (R04560, EC 2.1.2.3). Catalysed by phosphoribosylaminoimidazolecarboxamide formyltransferase / IMP cyclohydrolase: Mpop_2498.
  (2S,3S)-3-Hydroxy-2-methylbutanoyl-CoA <=> 2-Methylacetoacetyl-CoA. (2S,3S)-3-Hydroxy-2-methylbutanoyl-CoA + NAD+ <=> 2-Methylacetoacetyl-CoA + NADH + H+ (R04203, EC 1.1.1.35). Catalysed by 3-hydroxyacyl-CoA dehydrogenase / enoyl-CoA hydratase / 3-hydroxybutyryl-CoA epimerase: Mpop_3437.
  (2S,3S)-3-Hydroxy-2-methylbutanoyl-CoA <=> 2-Methylbut-2-enoyl-CoA. (2S,3S)-3-Hydroxy-2-methylbutanoyl-CoA <=> 2-Methylbut-2-enoyl-CoA + H2O (R04204, EC 4.2.1.17). Catalysed by enoyl-CoA hydratase: Mpop_1276; 3-hydroxyacyl-CoA dehydrogenase / enoyl-CoA hydratase / 3-hydroxybutyryl-CoA epimerase: Mpop_3437.
  2-Octaprenyl-6-methoxy-1,4-benzoquinone <=> 2-Octaprenyl-3-methyl-6-methoxy-1,4-benzoquinone. 2-Octaprenyl-6-methoxy-1,4-benzoquinone + S-Adenosyl-L-methionine <=> 2-Octaprenyl-3-methyl-6-methoxy-1,4-benzoquinone + S-Adenosyl-L-homocysteine (R04990). Catalysed by demethylmenaquinone methyltransferase / 2-methoxy-6-polyprenyl-1,4-benzoquinol methylase: Mpop_4403.
  Ethanol <=> Acetaldehyde. Ethanol + 2 Ferricytochrome c <=> 2 Ferrocytochrome c + Acetaldehyde + 2 H+ (R05198, EC 1.1.2.8). Catalysed by alcohol dehydrogenase (cytochrome c): Mpop_4873.
  2-Octaprenyl-3-methyl-5-hydroxy-6-methoxy-1,4-benzoquinone <=> Ubiquinone-8. 2-Octaprenyl-3-methyl-5-hydroxy-6-methoxy-1,4-benzoquinone + S-Adenosyl-L-methionine <=> Ubiquinone-8 + S-Adenosyl-L-homocysteine (R05614, EC 2.1.1.64). Catalysed by 2-polyprenyl-6-hydroxyphenyl methylase / 3-demethylubiquinone-9 3-methyltransferase: Mpop_0897.
  Chlorophyllide <=> Protochlorophyllide. Chlorophyllide + Oxidized ferredoxin + 2 ADP + 2 Orthophosphate <=> Protochlorophyllide + Reduced ferredoxin + 2 ATP + 2 H2O (R06282, EC 1.3.7.7). Catalysed by light-independent protochlorophyllide reductase subunit L: Mpop_5358; light-independent protochlorophyllide reductase subunit N: Mpop_5361; light-independent protochlorophyllide reductase subunit B: Mpop_5360.
  Chlorophyllide <=> Chlorophyll a. Chlorophyllide + Phytyl diphosphate <=> Chlorophyll a + Diphosphate (R06284, EC 2.5.1.62). Catalysed by chlorophyll/bacteriochlorophyll a synthase: Mpop_5365.
  Chlorophyllide b <=> Chlorophyll b. Chlorophyllide b + Phytyl diphosphate <=> Chlorophyll b + Diphosphate (R09067, EC 2.5.1.62). Catalysed by chlorophyll/bacteriochlorophyll a synthase: Mpop_5365.
  Chlorophyllide <=> 3-Vinylbacteriochlorophyllide a. Chlorophyllide + 2 Reduced ferredoxin + ATP + H2O + 2 H+ <=> 3-Vinylbacteriochlorophyllide a + 2 Oxidized ferredoxin + ADP + Orthophosphate (R09053, EC 1.3.7.15). Catalysed by 3,8-divinyl chlorophyllide a/chlorophyllide a reductase subunit X: Mpop_2852; 3,8-divinyl chlorophyllide a/chlorophyllide a reductase subunit Y: Mpop_2853; 3,8-divinyl chlorophyllide a/chlorophyllide a reductase subunit Z: Mpop_2854.
  3-Vinylbacteriochlorophyllide a <=> 3-Hydroxyethylbacteriochlorophyllide a. 3-Vinylbacteriochlorophyllide a + H2O <=> 3-Hydroxyethylbacteriochlorophyllide a (R09054, EC 4.2.1.165). Catalysed by 3-vinyl bacteriochlorophyllide hydratase: Mpop_5362.
  3-Hydroxyethylbacteriochlorophyllide a <=> Bacteriochlorophyllide a. 3-Hydroxyethylbacteriochlorophyllide a + NAD+ <=> Bacteriochlorophyllide a + NADH + H+ (R09055, EC 1.1.1.396). Catalysed by bacteriochlorophyllide a dehydrogenase: Mpop_2851.
  Bacteriochlorophyllide a <=> Geranylgeranyl bacteriochlorophyllide a. Geranylgeranyl diphosphate + Bacteriochlorophyllide a <=> Geranylgeranyl bacteriochlorophyllide a + Diphosphate (R11514, EC 2.5.1.133). Catalysed by chlorophyll/bacteriochlorophyll a synthase: Mpop_5365.
  Chlorophyllide <=> 3-Hydroxyethylchlorophyllide a. Chlorophyllide + H2O <=> 3-Hydroxyethylchlorophyllide a (R09059, EC 4.2.1.165). Catalysed by 3-vinyl bacteriochlorophyllide hydratase: Mpop_5362.
  3-Hydroxyethylchlorophyllide a <=> 3-Hydroxyethylbacteriochlorophyllide a. 3-Hydroxyethylchlorophyllide a + 2 Reduced ferredoxin + ATP + H2O + 2 H+ <=> 3-Hydroxyethylbacteriochlorophyllide a + 2 Oxidized ferredoxin + ADP + Orthophosphate (R09060, EC 1.3.7.15). Catalysed by 3,8-divinyl chlorophyllide a/chlorophyllide a reductase subunit X: Mpop_2852; 3,8-divinyl chlorophyllide a/chlorophyllide a reductase subunit Y: Mpop_2853; 3,8-divinyl chlorophyllide a/chlorophyllide a reductase subunit Z: Mpop_2854.
  Diplopterol <=> Squalene. Squalene + H2O <=> Diplopterol (R07323, EC 4.2.1.129). Catalysed by squalene-hopene/tetraprenyl-beta-curcumene cyclase: Mpop_1835.
  Ethanol <=> Acetaldehyde. Ethanol + 2 Ferricytochrome cL <=> Acetaldehyde + 2 Ferrocytochrome cL + 2 H+ (R09127, EC 1.1.2.7). Catalysed by methanol dehydrogenase (cytochrome c) subunit 1: Mpop_4632; methanol dehydrogenase (cytochrome c) subunit 2: Mpop_4629.
  dTDP-6-deoxy-beta-L-talose <=> dTDP-L-rhamnose (R10279, EC 5.1.3.25). Catalysed by dTDP-L-rhamnose 4-epimerase: Mpop_1271.
  meso-2,3-Butanediol <=> (R)-Acetoin. meso-2,3-Butanediol + NAD+ <=> (R)-Acetoin + NADH + H+ (R10505, EC 1.1.1.-). Catalysed by meso-butanediol dehydrogenase / (S,S)-butanediol dehydrogenase / diacetyl reductase: Mpop_0321.
  Bacteriochlorophyll a <=> Geranylgeranyl bacteriochlorophyllide a. Bacteriochlorophyll a + 3 NADP+ <=> Geranylgeranyl bacteriochlorophyllide a + 3 NADPH + 3 H+ (R11226, EC 1.3.1.111). Catalysed by geranylgeranyl diphosphate/geranylgeranyl-bacteriochlorophyllide a reductase: Mpop_5367.
  UDP-glucose <=> D-Glucose 1-phosphate. UTP + D-Glucose 1-phosphate <=> Diphosphate + UDP-glucose (R00289, EC 2.7.7.9). Catalysed by UTP--glucose-1-phosphate uridylyltransferase: Mpop_3472.
  D-Fructose <=> D-Fructose 6-phosphate. ATP + D-Fructose <=> ADP + D-Fructose 6-phosphate (R00760, EC 2.7.1.4). Catalysed by fructokinase: Mpop_2278.
  UDP-glucose <=> Sucrose 6'-phosphate. UDP-glucose + D-Fructose 6-phosphate <=> UDP + Sucrose 6'-phosphate (R00766, EC 2.4.1.14). Catalysed by sucrose-phosphate synthase: Mpop_0284.
  Sucrose <=> D-Fructose. Sucrose + H2O <=> D-Fructose + D-Glucose (R00801, EC 3.2.1.20). Catalysed by alpha-glucosidase: Mpop_1988.
  UDP-glucose <=> alpha,alpha'-Trehalose 6-phosphate. UDP-glucose + alpha-D-Glucose 6-phosphate <=> UDP + alpha,alpha'-Trehalose 6-phosphate (R02737, EC 2.4.1.15). Catalysed by trehalose 6-phosphate synthase: Mpop_1691.
  alpha,alpha'-Trehalose 6-phosphate <=> alpha,alpha-Trehalose. alpha,alpha'-Trehalose 6-phosphate + H2O <=> alpha,alpha-Trehalose + Orthophosphate (R02778, EC 3.1.3.12). Catalysed by trehalose 6-phosphate phosphatase: Mpop_4909.
  Prephytoene diphosphate <=> all-trans-Phytoene + Diphosphate (R07270, EC 2.5.1.32). Catalysed by 15-cis-phytoene synthase: Mpop_3201, Mpop_4744.
  Enzyme N6-(dihydrolipoyl)lysine + NAD+ <=> Enzyme N6-(lipoyl)lysine + NADH + H+ (R07618, EC 1.8.1.4). Catalysed by dihydrolipoyl dehydrogenase: Mpop_1582, Mpop_2913, Mpop_4561.

Other genes on the map:
  Mpop_2003: homospermidine synthase [K00808; EC 2.5.1.44]
  Mpop_3014: pyruvate, phosphate dikinase [K01006; EC 2.7.9.1]
  Mpop_2014: fatty acid/phospholipid synthesis protein PlsX [K03621; EC 2.3.1.274]
  Mpop_4016: IucA/IucC family protein [K24108; EC 6.3.2.-]
  Mpop_4017: IucA/IucC family protein [K24109; EC 6.3.2.-]

Modules complete in this genome:
  Valine/isoleucine biosynthesis, pyruvate => valine / 2-oxobutanoate => isoleucine (M00019)
  Cysteine biosynthesis, serine => cysteine (M00021)
  Shikimate pathway, phosphoenolpyruvate + erythrose-4P => chorismate (M00022)
  Tryptophan biosynthesis, chorismate => tryptophan (M00023)
  Histidine biosynthesis, PRPP => histidine (M00026)
  Threonine biosynthesis, aspartate => homoserine => threonine (M00018)
  Lycopene biosynthesis, geranylgeranyl-PP => lycopene (M00097)
  Leucine biosynthesis, 2-oxoisovalerate => 2-oxoisocaproate (M00432)
  dTDP-L-Rha biosynthesis, Glc-1P => dTDP-L-Rha (M00793)
  Spirilloxanthin biosynthesis, bacteria, lycopene => spirilloxanthin (M01039)
